Fatty acid degradation in Rhodospirillum centenum (strain ATCC 51521 / SW)
Subsystem of Path2Models BMID000000141563, a genome-scale metabolic model of Rhodospirillum centenum (strain ATCC 51521 / SW). It holds 38 reactions and 36 genes.
The model assigns no subsystems; reactions are grouped by the KEGG pathway of their KEGG reaction, so a group may be only a fragment of its pathway. Arrows are two-way because the pipeline did not curate directions.

reaction | equation | compartment | EC | gene rule | PMID
Butanoyl-CoA:oxygen 2-oxidoreductase | H(+) + crotonoyl-CoA(4-) + FADH2 <=> H(+) + butanoyl-CoA + FAD | intracellular | 1.3.3.6, 1.3.8.1, 1.3.8.7, 1.3.99.-, 1.3.99.2, 1.3.99.3 | RC1_2142 or RC1_0378 or RC1_1018 | -
butanoyl-CoA:acetyl-CoA C-butanoyltransferase | CoA + 3-oxohexanoyl-CoA <=> acetyl-CoA(4-) + butanoyl-CoA | intracellular | 2.3.1.155, 2.3.1.16, 2.3.1.9 | RC1_0397 or RC1_1744 or RC1_3948 or RC1_1948 | -
Hexanoyl-CoA:acetyl-CoA C-acyltransferase | CoA + 3-oxooctanoyl-CoA <=> acetyl-CoA(4-) + hexanoyl-CoA | intracellular | 2.3.1.155, 2.3.1.16, 2.3.1.9 | RC1_1948 | -
Octanoyl-CoA:acetyl-CoA C-acyltransferase | CoA + 3-oxodecanoyl-CoA <=> acetyl-CoA(4-) + octanoyl-CoA(4-) | intracellular | 2.3.1.155, 2.3.1.16, 2.3.1.9 | RC1_1948 | -
Decanoyl-CoA:acetyl-CoA C-acyltransferase | CoA + 3-oxolauroyl-CoA <=> acetyl-CoA(4-) + decanoyl-CoA | intracellular | 2.3.1.155, 2.3.1.16, 2.3.1.9 | RC1_1948 | -
Lauroyl-CoA:acetyl-CoA C-acyltransferase | CoA + 3-oxotetradecanoyl-CoA <=> acetyl-CoA(4-) + lauroyl-CoA(4-) | intracellular | 2.3.1.155, 2.3.1.16, 2.3.1.9 | RC1_1948 | -
myristoyl-CoA:acetylCoA C-myristoyltransferase | CoA + 3-oxopalmitoyl-CoA(4-) <=> acetyl-CoA(4-) + myristoyl-CoA(4-) | intracellular | 2.3.1.155, 2.3.1.16, 2.3.1.9 | RC1_1948 | -
Acetyl-CoA:acetyl-CoA C-acetyltransferase | CoA + acetoacetyl-CoA(4-) <=> 2 acetyl-CoA(4-) | intracellular | 2.3.1.16, 2.3.1.9 | RC1_0397 or RC1_1744 or RC1_3948 | -
Tetradecanoyl-CoA:(acceptor) 2,3-oxidoreductase | H(+) + myristoyl-CoA(4-) + FAD <=> H(+) + FADH2 + trans-tetradec-2-enoyl-CoA | intracellular | 1.3.3.6, 1.3.8.7, 1.3.8.8, 1.3.8.9, 1.3.99.-, 1.3.99.13, 1.3.99.3 | RC1_0378 or RC1_1018 | -
(S)-3-Hydroxytetradecanoyl-CoA hydro-lyase | H2O + trans-tetradec-2-enoyl-CoA <=> (S)-3-hydroxytetradecanoyl-CoA | intracellular | 4.2.1.17, 4.2.1.74 | RC1_1348 or RC1_1463 or RC1_1743 or RC1_3054 | -
(S)-3-Hydroxytetradecanoyl-CoA:NAD+ oxidoreductase | H(+) + NADH(2-) + 3-oxotetradecanoyl-CoA <=> (S)-3-hydroxytetradecanoyl-CoA + NAD(+) | intracellular | 1.1.1.211, 1.1.1.35 | RC1_0547 or RC1_1743 or RC1_1947 | -
(S)-3-Hydroxybutanoyl-CoA:NAD+ oxidoreductase | H(+) + NADH(2-) + acetoacetyl-CoA(4-) <=> (S)-3-hydroxybutanoyl-CoA(4-) + NAD(+) | intracellular | 1.1.1.157, 1.1.1.211, 1.1.1.35 | RC1_0547 or RC1_1743 or RC1_1947 or RC1_4107 | -
(S)-3-Hydroxybutanoyl-CoA hydro-lyase | H2O + crotonoyl-CoA(4-) <=> (S)-3-hydroxybutanoyl-CoA(4-) | intracellular | 4.2.1.-, 4.2.1.116, 4.2.1.17, 4.2.1.55 | RC1_1348 or RC1_1463 or RC1_1743 or RC1_3054 or MetaCyc_GHCM_373_MONOMER or MetaCyc_GHCM_627_MONOMER or MetaCyc_GHCM_955_MONOMER or MetaCyc_GHCM_1298_MONOMER or MetaCyc_GHCM_1329_MONOMER or MetaCyc_GHCM_1444_MONOMER or MetaCyc_GHCM_3508_MONOMER or MetaCyc_GHCM_3531_MONOMER | -
(S)-3-Hydroxybutanoyl-CoA 3-epimerase | (R)-3-hydroxybutanoyl-CoA(4-) <=> (S)-3-hydroxybutanoyl-CoA(4-) | intracellular | 5.1.2.3 | RC1_1743 | -
(S)-hydroxyhexanoyl-CoA:NAD+ oxidoreductase | H(+) + NADH(2-) + 3-oxohexanoyl-CoA <=> (S)-3-hydroxyhexanoyl-CoA + NAD(+) | intracellular | 1.1.1.211, 1.1.1.35 | RC1_0547 or RC1_1743 or RC1_1947 | -
(S)-Hydroxyhexanoyl-CoA hydro-lyase | H2O + trans-hex-2-enoyl-CoA <=> (S)-3-hydroxyhexanoyl-CoA | intracellular | 4.2.1.-, 4.2.1.17, 4.2.1.74 | RC1_1348 or RC1_1463 or RC1_1743 or RC1_3054 | -
(S)-hydroxyoctanoyl-CoA:NAD+ oxidoreductase | H(+) + NADH(2-) + 3-oxooctanoyl-CoA <=> (S)-3-hydroxyoctanoyl-CoA + NAD(+) | intracellular | 1.1.1.211, 1.1.1.35 | RC1_0547 or RC1_1743 or RC1_1947 | -
(S)-Hydroxyoctanoyl-CoA hydro-lyase | H2O + trans-oct-2-enoyl-CoA <=> (S)-3-hydroxyoctanoyl-CoA | intracellular | 4.2.1.17, 4.2.1.74 | RC1_1348 or RC1_1463 or RC1_1743 or RC1_3054 | -
(S)-hydroxydecanoyl-CoA:NAD+ oxidoreductase | H(+) + NADH(2-) + 3-oxodecanoyl-CoA <=> (S)-3-hydroxydecanoyl-CoA + NAD(+) | intracellular | 1.1.1.211, 1.1.1.35 | RC1_0547 or RC1_1743 or RC1_1947 | -
(S)-Hydroxydecanoyl-CoA hydro-lyase | H2O + trans-dec-2-enoyl-CoA <=> (S)-3-hydroxydecanoyl-CoA | intracellular | 4.2.1.17, 4.2.1.74 | RC1_1348 or RC1_1463 or RC1_1743 or RC1_3054 or MetaCyc_GHCM_373_MONOMER or MetaCyc_GHCM_627_MONOMER or MetaCyc_GHCM_955_MONOMER or MetaCyc_GHCM_1298_MONOMER or MetaCyc_GHCM_1329_MONOMER or MetaCyc_GHCM_1444_MONOMER or MetaCyc_GHCM_3508_MONOMER or MetaCyc_GHCM_3531_MONOMER | -
(S)-3-hydroxydodecanoyl-CoA:NAD+ oxidoreductase | H(+) + NADH(2-) + 3-oxolauroyl-CoA <=> (S)-3-hydroxylauroyl-CoA + NAD(+) | intracellular | 1.1.1.211, 1.1.1.35 | RC1_0547 or RC1_1743 or RC1_1947 | -
(S)-3-Hydroxydodecanoyl-CoA hydro-lyase | H2O + trans-dodec-2-enoyl-CoA(4-) <=> (S)-3-hydroxylauroyl-CoA | intracellular | 4.2.1.17, 4.2.1.74 | RC1_1348 or RC1_1463 or RC1_1743 or RC1_3054 | -
primary_alcohol:NAD+ oxidoreductase | H(+) + NADH(2-) + aldehyde <=> NAD(+) + a primary alcohol | intracellular | 1.1.1.1, 1.1.1.71 | RC1_0269 or MetaCyc_GHCM_259_MONOMER or MetaCyc_GHCM_1362_MONOMER | -
Alkane,reduced-rubredoxin:oxygen 1-oxidoreductase | A + dioxygen + a reduced rubredoxin <=> H2O + an oxidized rubredoxin + a primary alcohol | intracellular | 1.14.15.3 | RC1_0393 | -
Fatty acid,reduced rubredoxin:oxygen oxidoreductase (omega-hydroxylating) | H2O + an oxidized rubredoxin + omega-hydroxy fatty acid <=> dioxygen + a reduced rubredoxin + fatty acid anion | intracellular | 1.14.15.3 | RC1_0393 | -
rubredoxin:NAD+ oxidoreductase | H(+) + 2 a reduced rubredoxin + NAD(+) <=> NADH(2-) + 2 an oxidized rubredoxin | intracellular | 1.18.1.1, 1.18.1.3, 1.18.1.4 | - | -
Aldehyde:NAD+ oxidoreductase | H2O + aldehyde + NAD(+) <=> 2 H(+) + NADH(2-) + fatty acid anion | intracellular | 1.2.1.3, 1.2.1.5 | RC1_3767 or MetaCyc_GHCM_3742_MONOMER | -
Fatty acid,reduced-flavoprotein:oxygen oxidoreductase (omega-hydroxylating) | H2O + an oxidized flavoprotein + omega-hydroxy fatty acid <=> a reduced flavoprotein + dioxygen + fatty acid anion | intracellular | 1.14.15.3 | RC1_0393 | -
(S)-3-Hydroxyhexadecanoyl-CoA:NAD+ oxidoreductase | H(+) + NADH(2-) + 3-oxopalmitoyl-CoA(4-) <=> NAD(+) + (S)-3-hydroxypalmitoyl-CoA | intracellular | 1.1.1.211, 1.1.1.35 | RC1_0547 or RC1_1743 or RC1_1947 | -
(S)-3-Hydroxyhexadecanoyl-CoA hydro-lyase | H2O + (E)-hexadec-2-enoyl-CoA <=> (S)-3-hydroxypalmitoyl-CoA | intracellular | 4.2.1.17, 4.2.1.74 | RC1_1348 or RC1_1463 or RC1_1743 or RC1_3054 | -
Lauroyl-CoA:(acceptor) 2,3-oxidoreductase | H(+) + lauroyl-CoA(4-) + FAD <=> H(+) + FADH2 + trans-dodec-2-enoyl-CoA(4-) | intracellular | 1.3.3.6, 1.3.8.7, 1.3.8.8, 1.3.99.-, 1.3.99.13, 1.3.99.3 | RC1_0378 or RC1_1018 | -
Decanoyl-CoA:(acceptor) 2,3-oxidoreductase | H(+) + FADH2 + trans-dec-2-enoyl-CoA <=> H(+) + decanoyl-CoA + FAD | intracellular | 1.3.3.6, 1.3.8.7, 1.3.8.8, 1.3.99.-, 1.3.99.13, 1.3.99.3 | RC1_0378 or RC1_1018 | -
Octanoyl-CoA:oxygen 2-oxidoreductase | H(+) + octanoyl-CoA(4-) + FAD <=> H(+) + FADH2 + trans-oct-2-enoyl-CoA | intracellular | 1.3.3.6, 1.3.8.7, 1.3.8.8, 1.3.99.-, 1.3.99.13, 1.3.99.3 | RC1_0378 or RC1_1018 | -
Hexanoyl-CoA:(acceptor) 2,3-oxidoreductase | H(+) + FADH2 + trans-hex-2-enoyl-CoA <=> H(+) + hexanoyl-CoA + FAD | intracellular | 1.3.3.6, 1.3.8.1, 1.3.8.7, 1.3.8.8, 1.3.99.-, 1.3.99.13, 1.3.99.2, 1.3.99.3 | RC1_2142 or RC1_0378 or RC1_1018 | -
cis,cis-3,6-Dodecadienoyl-CoA delta3-cis-delta2-trans-isomerase | trans,cis-Lauro-2,6-dienoyl-CoA <=> cis,cis-3,6-Dodecadienoyl-CoA | intracellular | 5.3.3.8 | RC1_1743 | -
Glutaryl-CoA:(acceptor) 2,3-oxidoreductase (decarboxylating) | H(+) + CO(2) + crotonoyl-CoA(4-) + FADH2 <=> 2 H(+) + glutaryl-CoA(5-) + FAD | intracellular | 1.3.8.6, 1.3.99.7 | RC1_0143 | -
Palmitoyl-CoA:oxygen 2-oxidoreductase | H(+) + palmitoyl-CoA + FAD <=> H(+) + FADH2 + (E)-hexadec-2-enoyl-CoA | intracellular | 1.3.3.6, 1.3.8.7, 1.3.8.8, 1.3.8.9, 1.3.99.-, 1.3.99.13, 1.3.99.3 | RC1_0378 or RC1_1018 | -
Palmitate:CoA ligase (AMP-forming) | diphosphate(3-) + AMP + palmitoyl-CoA <=> palmitate + CoA + ATP | intracellular | 6.2.1.12, 6.2.1.3 | RC1_2696 or RC1_2964 or RC1_3535 or RC1_3673 or MetaCyc_GHCM_732_MONOMER or MetaCyc_GHCM_2500_MONOMER or MetaCyc_GHCM_3503_MONOMER | -

Genes: RC1_2142, RC1_0378, RC1_1018, RC1_0547, RC1_1743, RC1_1947, RC1_4107, RC1_1348, RC1_1463, RC1_3054, MetaCyc_GHCM_373_MONOMER, MetaCyc_GHCM_627_MONOMER, MetaCyc_GHCM_955_MONOMER, MetaCyc_GHCM_1298_MONOMER, MetaCyc_GHCM_1329_MONOMER, MetaCyc_GHCM_1444_MONOMER, MetaCyc_GHCM_3508_MONOMER, MetaCyc_GHCM_3531_MONOMER, RC1_0397, RC1_1744, RC1_3948, RC1_1948, RC1_0393, RC1_0269, MetaCyc_GHCM_259_MONOMER, MetaCyc_GHCM_1362_MONOMER, RC1_0143, RC1_3767, MetaCyc_GHCM_3742_MONOMER, RC1_2696, RC1_2964, RC1_3535, RC1_3673, MetaCyc_GHCM_732_MONOMER, MetaCyc_GHCM_2500_MONOMER, MetaCyc_GHCM_3503_MONOMER